Arginine and proline metabolism in Helicobacter pylori NQ1712
Subsystem of AGORA2 Helicobacter pylori NQ1712, a genome-scale metabolic model of Helicobacter pylori NQ1712, version 2.01. It holds 24 reactions and 31 genes.
Reactions are grouped by the subsystem they have in other AGORA2 strains.

1. 1-Pyrroline-4-hydroxy-2-carboxylate aminohydrolase (decyclizing), EC 3.5.4.22
   1-Pyrroline-4-hydroxy-2-carboxylate + H2O + H+ ⇌ 2,5-Dioxopentanoate + Ammonium  (cytoplasm)
   Genes: HPNQ1712_RS02885

2. 5-deoxyadenosine nuclosidase
   5-Deoxyadenosine + H2O → 5-deoxyribose + Adenine  (cytoplasm)

3. N-acetylornithine carbamoyltransferase, EC 2.1.3.9
   N(2)-acetyl-L-ornithine + Carbamoyl phosphate → N-Acetyl-L-citrulline + phosphate  (cytoplasm)
   Genes: WP_001239872.1 or HPNQ1712_RS03465

4. Adenosylmethionine Decarboxylase, EC 4.1.1.50
   S-Adenosyl-L-methionine + H+ → S-Adenosylmethioninamine + CO2  (cytoplasm)

5. amidase, EC 3.5.1.4
   4-Guanidinobutanamide + H2O → 4-Guanidinobutanoate + Ammonium  (cytoplasm)
   Genes: HPNQ1712_RS00480

6. L-Arginine:glycine amidinotransferase
   4-Aminobutanoate + L-arginine ⇌ 4-Guanidinobutanoate + Ornithine  (cytoplasm)
   Genes: WP_001155115.1 or HPNQ1712_RS02830

7. ornithine transaminase, EC 2.6.1.13
   2-Oxoglutarate + Ornithine → L-Glutamate 5-semialdehyde + L-glutamate  (cytoplasm)

8. amidase, EC 3.5.1.4
   H2O + 2-Phenylacetamide → Ammonium + phenylacetate  (cytoplasm)
   Genes: HPNQ1712_RS00480

9. amidase, EC 3.5.1.4
   Acetamide + H2O → Acetate + Ammonium  (cytoplasm)
   Genes: HPNQ1712_RS00480

10. amidase, EC 3.5.1.4
   Acrylamide + H2O → acrylate + Ammonium  (cytoplasm)
   Genes: HPNQ1712_RS00480

11. arginine decarboxylase, EC 4.1.1.19
   L-arginine + H+ → agmatinium(2+) + CO2  (cytoplasm)
   Genes: HPNQ1712_RS00125 or WP_001158606.1

12. Agmantine deiminase, EC 3.5.3.12
   agmatinium(2+) + H2O → N-Carbamoylputrescine + Ammonium  (cytoplasm)
   Genes: HPNQ1712_RS01920

13. Creatinine iminohydrolase
   creatinine + H2O + H+ ⇌ N-Methylhydantoin + Ammonium  (cytoplasm)
   Genes: HPNQ1712_RS08150 or WP_000825029.1 or HPNQ1712_RS08140

14. L-Erythro-4-Hydroxyglutamate:2-Oxoglutarate Aminotransferase, EC 2.6.1.1
   2-Oxoglutarate + erythro-4-hydroxy-L-glutamate(1-) → 4-hydroxy-2-oxoglutarate(2-) + L-glutamate  (cytoplasm)
   Genes: WP_000967298.1 or HPNQ1712_RS04620

15. 2-dehydro-3-deoxy-phosphogluconate aldolase, EC 4.1.2.14
   4-hydroxy-2-oxoglutarate(2-) ⇌ glyoxylate + Pyruvate  (cytoplasm)
   Genes: (HPNQ1712_RS07995 and HPNQ1712_RS07995) or HPNQ1712_RS07995

16. gamma-glutamyl-gamma aminobutyric acid dehydrogenase, EC 1.2.1.-
   gamma-glutamyl-gamma-butyraldehyde + H2O + NADP+ ⇌ gamma-glutamyl-gamma aminobutyric acid + 2 H+ + NADPH  (cytoplasm)
   Genes: WP_000861051.1 or HPNQ1712_RS07170

17. Gamma-glutamyl-gamma aminobutyric acid dehydrogenase, NAD, EC 1.2.1.-
   gamma-glutamyl-gamma-butyraldehyde + H2O + NAD+ ⇌ gamma-glutamyl-gamma aminobutyric acid + 2 H+ + NADH  (cytoplasm)
   Genes: WP_000861051.1 or HPNQ1712_RS07170

18. Glutathionylspermidine synthetase, EC 6.3.1.8
   ATP + Reduced glutathione + Spermidine → ADP + Glutathionylspermidine + H+ + phosphate  (cytoplasm)
   Genes: WP_001197155.1

19. methylthioadenosine nucleosidase, EC 3.2.2.16
   5-Methylthioadenosine + H2O → 5-Methylthio-D-ribose + Adenine  (cytoplasm)

20. L-ProlineNADP+ 5-oxidoreductase, EC 1.5.1.2
   NADP+ + L-proline ⇌ 1-Pyrroline-5-carboxylate + 2 H+ + NADPH  (cytoplasm)
   Genes: WP_000404547.1 or HPNQ1712_RS05185

21. L-ProlineNAD+ 5-Oxidoreductase, EC 1.5.1.2, 1.5.99.8
   NAD+ + L-proline → 1-Pyrroline-5-carboxylate + 2 H+ + NADH  (cytoplasm)
   Genes: WP_000404547.1 or HPNQ1712_RS05185

22. Proline Dehydrogenase, EC 1.5.-.-, 1.5.99.8
   FAD + L-proline → 1-Pyrroline-5-carboxylate + FADH2 + H+  (cytoplasm)
   Genes: HPNQ1712_RS01895

23. Proline dehydrogenase (trans-4-Hydroxy-L-proline), EC 1.5.99.8
   trans-4-hydroxy-L-proline + FAD ⇌ L-1-Pyrroline-3-hydroxy-5-carboxylate + FADH2 + H+  (cytoplasm)
   Genes: HPNQ1712_RS01895

24. urease, EC 3.5.1.5
   H2O + 2 H+ + Urea → CO2 + 2 Ammonium  (cytoplasm)
   Genes: (HPNQ1712_RS01780 and HPNQ1712_RS01780 and HPNQ1712_RS01785) or (HPNQ1712_RS01815 and (HPNQ1712_RS01805 or WP_000842945.1) and (HPNQ1712_RS01810 or WP_000238761.1) and (HPNQ1712_RS01800 or WP_000583105.1)) or HPNQ1712_RS01540